Pathway: Biosynthesis of secondary metabolites - Brevundimonas sp. DS20 (part 3 of 3)
KEGG pathway brd01110
Organism: Brevundimonas sp. DS20 (Prokaryotes > Bacteria > Alphaproteobacteria > Brevundimonas)
Projected from a reference pathway through KEGG orthologs, so not all of it need apply to this organism.

Further reactions:
* 2-Polyprenyl-6-methoxyphenol <=> 2-Polyprenyl-6-methoxy-1,4-benzoquinone. 2-Polyprenyl-6-methoxyphenol + Oxygen <=> 2-Polyprenyl-6-methoxy-1,4-benzoquinone + H2O (R08773, EC 1.14.13.-). Catalysed by 2-octaprenyl-6-methoxyphenol hydroxylase: JL11_03475.
* 2-Polyprenyl-6-methoxy-1,4-benzoquinone <=> 2-Polyprenyl-3-methyl-6-methoxy-1,4-benzoquinone. 2-Polyprenyl-6-methoxy-1,4-benzoquinone + S-Adenosyl-L-methionine <=> 2-Polyprenyl-3-methyl-6-methoxy-1,4-benzoquinone + S-Adenosyl-L-homocysteine (R08774). Catalysed by demethylmenaquinone methyltransferase / 2-methoxy-6-polyprenyl-1,4-benzoquinol methylase: JL11_03935.
* 2-Polyprenyl-3-methyl-6-methoxy-1,4-benzoquinone <=> 2-Polyprenyl-3-methyl-5-hydroxy-6-methoxy-1,4-benzoquinone. 2-Polyprenyl-3-methyl-6-methoxy-1,4-benzoquinone + Reduced acceptor + Oxygen <=> 2-Polyprenyl-3-methyl-5-hydroxy-6-methoxy-1,4-benzoquinone + Acceptor + H2O (R08775, EC 1.14.13.-). Catalysed by 3-demethoxyubiquinol 3-hydroxylase: JL11_01415.
* D-Fructose 1,6-bisphosphate <=> Glycerone phosphate + D-Glyceraldehyde 3-phosphate (R01068, EC 4.1.2.13). Catalysed by fructose-bisphosphate aldolase, class II: JL11_06340.
* D-Glyceraldehyde 3-phosphate <=> Glycerone phosphate (R01015, EC 5.3.1.1). Catalysed by triosephosphate isomerase (TIM): JL11_10200.
* D-Glyceraldehyde 3-phosphate <=> 3-Phospho-D-glyceroyl phosphate. D-Glyceraldehyde 3-phosphate + Orthophosphate + NAD+ <=> 3-Phospho-D-glyceroyl phosphate + NADH + H+ (R01061, EC 1.2.1.12). Catalysed by glyceraldehyde 3-phosphate dehydrogenase (phosphorylating): gapA (JL11_06350).
* D-Glyceraldehyde 3-phosphate + D-Fructose 6-phosphate <=> D-Erythrose 4-phosphate + D-Xylulose 5-phosphate. D-Fructose 6-phosphate + D-Glyceraldehyde 3-phosphate <=> D-Erythrose 4-phosphate + D-Xylulose 5-phosphate (R01067, EC 2.2.1.1). Catalysed by transketolase: JL11_15375.
* D-Glyceraldehyde 3-phosphate + Sedoheptulose 7-phosphate <=> D-Xylulose 5-phosphate + D-Ribose 5-phosphate. Sedoheptulose 7-phosphate + D-Glyceraldehyde 3-phosphate <=> D-Ribose 5-phosphate + D-Xylulose 5-phosphate (R01641, EC 2.2.1.1). Catalysed by transketolase: JL11_15375.
* D-Ribose 5-phosphate <=> 5-Phospho-alpha-D-ribose 1-diphosphate. ATP + D-Ribose 5-phosphate <=> AMP + 5-Phospho-alpha-D-ribose 1-diphosphate (R01049, EC 2.7.6.1). Catalysed by ribose-phosphate pyrophosphokinase: JL11_07310.
* D-Ribose 5-phosphate <=> D-Ribulose 5-phosphate (R01056, EC 5.3.1.6). Catalysed by ribose 5-phosphate isomerase A: JL11_11550.
* D-Glyceraldehyde 3-phosphate + Sedoheptulose 7-phosphate <=> D-Erythrose 4-phosphate + D-Fructose 6-phosphate. Sedoheptulose 7-phosphate + D-Glyceraldehyde 3-phosphate <=> D-Erythrose 4-phosphate + D-Fructose 6-phosphate (R08575, EC 2.2.1.2). Catalysed by transaldolase: JL11_02950.
* D-Fructose 6-phosphate <=> D-Fructose 1,6-bisphosphate. D-Fructose 1,6-bisphosphate + H2O <=> D-Fructose 6-phosphate + Orthophosphate (R00762, EC 3.1.3.11). Catalysed by fructose-1,6-bisphosphatase I: JL11_14435.
* 2-Oxoadipate <=> Glutaryl-CoA. 2-Oxoadipate + CoA + NAD+ <=> Glutaryl-CoA + CO2 + NADH + H+ (R01933, EC 1.2.1.-). Catalysed by dihydrolipoyl dehydrogenase: JL11_03025, JL11_03605, JL11_10760, JL11_12155; 2-oxoglutarate dehydrogenase E2 component (dihydrolipoamide succinyltransferase): JL11_02520.
* Indole <=> L-Tryptophan. L-Serine + Indole <=> L-Tryptophan + H2O (R00674, EC 4.2.1.20). Catalysed by tryptophan synthase alpha chain: trpA; tryptophan synthase beta chain: JL11_01585.
* Agmatine <=> N-Carbamoylputrescine. Agmatine + H2O <=> N-Carbamoylputrescine + Ammonia (R01416, EC 3.5.3.12). Catalysed by agmatine deiminase: JL11_01390.
* Agmatine <=> N1-[(S)-3-amino-3-carboxypropyl]agmatine. N1-[(S)-3-amino-3-carboxypropyl]agmatine + NADP+ + H2O <=> Agmatine + L-Aspartate 4-semialdehyde + NADPH + H+ (R13291, EC 1.5.1.55). Catalysed by carboxyaminopropylagmatine dehydrogenase: JL11_07335.
* N1-[(S)-3-amino-3-carboxypropyl]agmatine <=> N1-(3-Aminopropyl)agmatine. N1-[(S)-3-amino-3-carboxypropyl]agmatine <=> N1-(3-Aminopropyl)agmatine + CO2 (R13284, EC 4.1.1.127). Catalysed by carboxyaminopropylagmatine decarboxylase: JL11_07340.
* Propanoyl-CoA <=> (S)-Methylmalonyl-CoA. ATP + Propanoyl-CoA + HCO3- <=> ADP + Orthophosphate + (S)-Methylmalonyl-CoA (R01859, EC 6.4.1.3). Catalysed by propionyl-CoA carboxylase alpha subunit: JL11_07150; propionyl-CoA carboxylase beta subunit: JL11_07145.
* Isocitrate <=> Oxalosuccinate. Isocitrate + NADP+ <=> Oxalosuccinate + NADPH + H+ (R01899, EC 1.1.1.42). Catalysed by isocitrate dehydrogenase: JL11_04315.
* Oxalosuccinate <=> 2-Oxoglutarate. Oxalosuccinate <=> 2-Oxoglutarate + CO2 (R00268, EC 1.1.1.42). Catalysed by isocitrate dehydrogenase: JL11_04315.
* (S)-Malate <=> Fumarate. (S)-Malate <=> Fumarate + H2O (R01082, EC 4.2.1.2). Catalysed by fumarate hydratase, class II: fumC (JL11_12090).
* D-Glucose 1-phosphate <=> alpha-D-Glucose 6-phosphate (R00959, EC 5.4.2.2). Catalysed by phosphoglucomutase: JL11_16480; phosphomannomutase / phosphoglucomutase: JL11_04360.
* alpha-D-Glucose 6-phosphate <=> beta-D-Glucose 6-phosphate (R02739, EC 5.3.1.9). Catalysed by glucose-6-phosphate isomerase: JL11_03115.
* beta-D-Glucose 6-phosphate <=> D-Glucono-1,5-lactone 6-phosphate. beta-D-Glucose 6-phosphate + NADP+ <=> D-Glucono-1,5-lactone 6-phosphate + NADPH + H+ (R02736, EC 1.1.1.363, 1.1.1.49). Catalysed by glucose-6-phosphate 1-dehydrogenase: JL11_00665.
* D-Glucono-1,5-lactone 6-phosphate <=> 6-Phospho-D-gluconate. D-Glucono-1,5-lactone 6-phosphate + H2O <=> 6-Phospho-D-gluconate (R02035, EC 3.1.1.31). Catalysed by 6-phosphogluconolactonase: JL11_00670.
* beta-D-Glucose 6-phosphate <=> D-Glucono-1,5-lactone 6-phosphate. beta-D-Glucose 6-phosphate + NAD+ <=> D-Glucono-1,5-lactone 6-phosphate + NADH + H+ (R10907, EC 1.1.1.363). Catalysed by glucose-6-phosphate 1-dehydrogenase: JL11_00665.
* alpha-D-Glucose 6-phosphate <=> beta-D-Fructose 6-phosphate (R02740, EC 5.3.1.9). Catalysed by glucose-6-phosphate isomerase: JL11_03115.
* alpha-D-Glucose 6-phosphate <=> D-Fructose 6-phosphate (R13199, EC 5.3.1.9). Catalysed by glucose-6-phosphate isomerase: JL11_03115.
* D-Glucose 1-phosphate <=> D-Glucose 6-phosphate (R08639, EC 5.4.2.2). Catalysed by phosphoglucomutase: JL11_16480; phosphomannomutase / phosphoglucomutase: JL11_04360.
* D-Glucose 6-phosphate <=> D-Glucose. ATP + D-Glucose <=> ADP + D-Glucose 6-phosphate (R00299, EC 2.7.1.2). Catalysed by glucokinase: JL11_00680.
* D-Glucono-1,5-lactone <=> D-Gluconic acid. D-Glucono-1,5-lactone + H2O <=> D-Gluconic acid (R01519, EC 3.1.1.17). Catalysed by gluconolactonase: JL11_13080.
* D-Glucose <=> D-Glucono-1,5-lactone. D-Glucose + Ubiquinone <=> D-Glucono-1,5-lactone + Ubiquinol (R06620, EC 1.1.5.2). Catalysed by quinoprotein glucose dehydrogenase: JL11_16590.
* D-Glucose 6-phosphate <=> D-Fructose 6-phosphate (R00771, EC 5.3.1.9). Catalysed by glucose-6-phosphate isomerase: JL11_03115.
* D-Glucose 6-phosphate <=> 1D-myo-Inositol 3-phosphate (R07324, EC 5.5.1.4). Catalysed by myo-inositol-1-phosphate synthase: JL11_07040.
* 1D-myo-Inositol 3-phosphate <=> myo-Inositol. 1D-myo-Inositol 3-phosphate + H2O <=> myo-Inositol + Orthophosphate (R01187, EC 3.1.3.25). Catalysed by myo-inositol-1(or 4)-monophosphatase: JL11_09335, JL11_14295.
* L-Homoserine <=> O-Succinyl-L-homoserine. Succinyl-CoA + L-Homoserine <=> CoA + O-Succinyl-L-homoserine (R01777, EC 2.3.1.46). Catalysed by homoserine O-acetyltransferase/O-succinyltransferase: JL11_16530.
* O-Succinyl-L-homoserine <=> Succinate + L-Cystathionine. O-Succinyl-L-homoserine + L-Cysteine <=> L-Cystathionine + Succinate (R03260, EC 2.5.1.48). Catalysed by cystathionine gamma-synthase: JL11_16535.
* Succinate <=> Succinyl-CoA. ATP + Succinate + CoA <=> ADP + Orthophosphate + Succinyl-CoA (R00405, EC 6.2.1.5). Catalysed by succinyl-CoA synthetase alpha subunit: JL11_02530; succinyl-CoA synthetase beta subunit: sucC (JL11_02550).
* Succinate <=> Fumarate. Quinone + Succinate <=> Hydroquinone + Fumarate (R02164, EC 1.3.5.1). Catalysed by succinate dehydrogenase flavoprotein subunit: JL11_04275; succinate dehydrogenase iron-sulfur subunit: JL11_04270; succinate dehydrogenase cytochrome b subunit: JL11_04285; succinate dehydrogenase membrane anchor subunit: JL11_04280.
* Succinate <=> Succinyl-CoA. Succinyl-CoA + Acetate <=> Acetyl-CoA + Succinate (R10343, EC 2.8.3.18). Catalysed by succinyl-CoA:acetate CoA-transferase: JL11_11210.
* L-Threonine <=> Glycine. L-Threonine <=> Glycine + Acetaldehyde (R00751, EC 4.1.2.48). Catalysed by threonine aldolase: JL11_10260.
* L-Threonine <=> 2-Oxobutanoate. L-Threonine <=> 2-Oxobutanoate + Ammonia (R00996, EC 4.3.1.19). Catalysed by threonine dehydratase: JL11_01655, JL11_03535, JL11_16120.
* (3R,2'S)-Myxol 2'-alpha-L-fucoside <=> (3S,2'S)-4-Ketomyxol 2'-alpha-L-fucoside. (3R,2'S)-Myxol 2'-alpha-L-fucoside + 2 Reduced acceptor + 2 Oxygen <=> (3S,2'S)-4-Ketomyxol 2'-alpha-L-fucoside + 2 Acceptor + 3 H2O (R07557, EC 1.14.99.64). Catalysed by beta-carotene/zeaxanthin 4-ketolase: JL11_05885.
* Links Echinenone and 3'-Hydroxyechinenone. Echinenone + 2 Reduced ferredoxin + H+ + Oxygen <=> 3'-Hydroxyechinenone + 2 Oxidized ferredoxin + H2O (R07561, EC 1.14.15.24). Catalysed by beta-carotene 3-hydroxylase: JL11_05925.
* Links 3'-Hydroxyechinenone and Phoenicoxanthin. 3'-Hydroxyechinenone + 2 Reduced acceptor + 2 Oxygen <=> Phoenicoxanthin + 2 Acceptor + 3 H2O (R07566, EC 1.14.99.64). Catalysed by beta-carotene/zeaxanthin 4-ketolase: JL11_05885.
* Links 3'-Hydroxyechinenone and Adonixanthin. 3'-Hydroxyechinenone + 2 Reduced ferredoxin + H+ + Oxygen <=> Adonixanthin + 2 Oxidized ferredoxin + H2O (R07569, EC 1.14.15.24). Catalysed by beta-carotene 3-hydroxylase: JL11_05925.
* Adonixanthin <=> Astaxanthin. Adonixanthin + 2 Reduced acceptor + 2 Oxygen <=> Astaxanthin + 2 Acceptor + 3 H2O (R07573, EC 1.14.99.64). Catalysed by beta-carotene/zeaxanthin 4-ketolase: JL11_05885.
* Echinenone <=> 3-Hydroxyechinenone. Echinenone + 2 Reduced ferredoxin + H+ + Oxygen <=> 3-Hydroxyechinenone + 2 Oxidized ferredoxin + H2O (R07562, EC 1.14.15.24). Catalysed by beta-carotene 3-hydroxylase: JL11_05925.
* 3-Hydroxyechinenone <=> Phoenicoxanthin. 3-Hydroxyechinenone + 2 Reduced acceptor + 2 Oxygen <=> Phoenicoxanthin + 2 Acceptor + 3 H2O (R07567, EC 1.14.99.63). Catalysed by beta-carotene/zeaxanthin 4-ketolase: JL11_05885.
* 3-Hydroxyechinenone <=> Adonixanthin. 3-Hydroxyechinenone + 2 Reduced ferredoxin + H+ + Oxygen <=> Adonixanthin + 2 Oxidized ferredoxin + H2O (R07570, EC 1.14.15.24). Catalysed by beta-carotene 3-hydroxylase: JL11_05925.
* Zeaxanthin <=> Adonixanthin. Zeaxanthin + 2 Reduced acceptor + 2 Oxygen <=> Adonixanthin + 2 Acceptor + 3 H2O (R07571, EC 1.14.99.64). Catalysed by beta-carotene/zeaxanthin 4-ketolase: JL11_05885.
* Links beta-Cryptoxanthin and 3'-Hydroxyechinenone. beta-Cryptoxanthin + 2 Reduced acceptor + 2 Oxygen <=> 3'-Hydroxyechinenone + 2 Acceptor + 3 H2O (R07564, EC 1.14.99.63). Catalysed by beta-carotene/zeaxanthin 4-ketolase: JL11_05885.
* beta-Cryptoxanthin <=> 3-Hydroxyechinenone. beta-Cryptoxanthin + 2 Reduced acceptor + 2 Oxygen <=> 3-Hydroxyechinenone + 2 Acceptor + 3 H2O (R07565, EC 1.14.99.64). Catalysed by beta-carotene/zeaxanthin 4-ketolase: JL11_05885.
* Fe-coproporphyrin III <=> Coproporphyrin III. Fe-coproporphyrin III + 2 H+ <=> Coproporphyrin III + Fe2+ (R11329, EC 4.99.1.9). Catalysed by protoporphyrin/coproporphyrin ferrochelatase: JL11_03355.
* Aminofructose 6-phosphate <=> Iminoerythrose 4-phosphate. Aminofructose 6-phosphate + D-Ribose 5-phosphate <=> Iminoerythrose 4-phosphate + Sedoheptulose 7-phosphate (R06590, EC 2.2.1.1). Catalysed by transketolase: JL11_15375.
* AMP <=> ADP. ATP + AMP <=> 2 ADP (R00127, EC 2.7.4.3). Catalysed by adenylate kinase: JL11_09570.
* IMP <=> 1-(5'-Phosphoribosyl)-5-formamido-4-imidazolecarboxamide. IMP + H2O <=> 1-(5'-Phosphoribosyl)-5-formamido-4-imidazolecarboxamide (R01127, EC 3.5.4.10). Catalysed by phosphoribosylaminoimidazolecarboxamide formyltransferase / IMP cyclohydrolase: purH (JL11_03640).
* IMP <=> Xanthosine 5'-phosphate. IMP + NAD+ + H2O <=> Xanthosine 5'-phosphate + NADH + H+ (R01130, EC 1.1.1.205). Catalysed by IMP dehydrogenase: JL11_08210.
* Xanthosine 5'-phosphate <=> Xanthine. Xanthosine 5'-phosphate + Diphosphate <=> Xanthine + 5-Phospho-alpha-D-ribose 1-diphosphate (R02142, EC 2.4.2.8). Catalysed by hypoxanthine phosphoribosyltransferase: JL11_01690.
* Xanthosine 5'-phosphate <=> Xanthosine. Xanthosine 5'-phosphate + H2O <=> Xanthosine + Orthophosphate (R02719, EC 3.1.3.5). Catalysed by 5'/3'-nucleotidase: JL11_12025; 5'-nucleotidase / UDP-sugar diphosphatase: JL11_06695.
* L-Asparagine <=> L-Aspartate. L-Asparagine + H2O <=> L-Aspartate + Ammonia (R00485, EC 3.5.1.1). Catalysed by L-asparaginase / beta-aspartyl-peptidase: JL11_01455, JL11_04595.
* Sulfate <=> Adenylyl sulfate. ATP + Sulfate <=> Diphosphate + Adenylyl sulfate (R00529, EC 2.7.7.4). Catalysed by bifunctional enzyme CysN/CysC: JL11_15635; sulfate adenylyltransferase subunit 2: JL11_15640.
* L-Asparagine <=> L-Aspartate. ATP + L-Aspartate + L-Glutamine + H2O <=> AMP + Diphosphate + L-Asparagine + L-Glutamate (R00578, EC 6.3.5.4). Catalysed by asparagine synthase (glutamine-hydrolysing): JL11_07110.
* Ethanol <=> Acetaldehyde. Ethanol + NADP+ <=> Acetaldehyde + NADPH + H+ (R00746, EC 1.1.1.2). Catalysed by alcohol dehydrogenase (NADP+): JL11_16255.
* Ethanol <=> Acetaldehyde. Ethanol + NAD+ <=> Acetaldehyde + NADH + H+ (R00754, EC 1.1.1.1). Catalysed by S-(hydroxymethyl)glutathione dehydrogenase / alcohol dehydrogenase: JL11_00480; alcohol dehydrogenase, propanol-preferring: JL11_05815.
* 5-Phosphoribosylamine <=> 5-Phospho-alpha-D-ribose 1-diphosphate. 5-Phosphoribosylamine + Diphosphate + L-Glutamate <=> L-Glutamine + 5-Phospho-alpha-D-ribose 1-diphosphate + H2O (R01072, EC 2.4.2.14). Catalysed by amidophosphoribosyltransferase: JL11_12980.
* L-Leucine <=> 4-Methyl-2-oxopentanoate. L-Leucine + 2-Oxoglutarate <=> 4-Methyl-2-oxopentanoate + L-Glutamate (R01090, EC 2.6.1.42). Catalysed by branched-chain amino acid aminotransferase: JL11_15885.
* Butanoyl-CoA <=> Crotonoyl-CoA. Butanoyl-CoA + FAD <=> FADH2 + Crotonoyl-CoA (R01175, EC 1.3.8.7). Catalysed by acyl-CoA dehydrogenase: JL11_09835.
* beta-D-Glucose <=> beta-D-Glucose 6-phosphate. ATP + beta-D-Glucose <=> ADP + beta-D-Glucose 6-phosphate (R01600, EC 2.7.1.2). Catalysed by glucokinase: JL11_00680.
* Apo-[acyl-carrier protein] <=> Acyl-carrier protein. CoA + Apo-[acyl-carrier protein] <=> Adenosine 3',5'-bisphosphate + Acyl-carrier protein (R01625, EC 2.7.8.7). Catalysed by holo-[acyl-carrier protein] synthase: JL11_11185.
* alpha-D-Glucose <=> alpha-D-Glucose 6-phosphate. ATP + alpha-D-Glucose <=> ADP + alpha-D-Glucose 6-phosphate (R01786, EC 2.7.1.2). Catalysed by glucokinase: JL11_00680.
* (S)-3-Hydroxybutanoyl-CoA <=> Acetoacetyl-CoA. (S)-3-Hydroxybutanoyl-CoA + NAD+ <=> Acetoacetyl-CoA + NADH + H+ (R01975, EC 1.1.1.35). Catalysed by 3-hydroxyacyl-CoA dehydrogenase / enoyl-CoA hydratase / 3-hydroxybutyryl-CoA epimerase: JL11_01280.
* N-Acetylornithine <=> N-Acetyl-L-glutamate 5-semialdehyde. N-Acetylornithine + 2-Oxoglutarate <=> N-Acetyl-L-glutamate 5-semialdehyde + L-Glutamate (R02283, EC 2.6.1.11). Catalysed by acetylornithine/N-succinyldiaminopimelate aminotransferase: JL11_02270.
* Prunasin <=> Mandelonitrile. Prunasin + H2O <=> Mandelonitrile + D-Glucose (R02558, EC 3.2.1.21). Catalysed by beta-glucosidase: JL11_06755, JL11_06925, JL11_09025, JL11_16560.
* Prunasin <=> Amygdalin. Prunasin + D-Glucose <=> Amygdalin + H2O (R02985, EC 3.2.1.21). Catalysed by beta-glucosidase: JL11_06755, JL11_06925, JL11_09025, JL11_16560.
* (S)-3-Hydroxybutanoyl-CoA <=> Crotonoyl-CoA. (S)-3-Hydroxybutanoyl-CoA <=> Crotonoyl-CoA + H2O (R03026, EC 4.2.1.17). Catalysed by 3-hydroxyacyl-CoA dehydrogenase / enoyl-CoA hydratase / 3-hydroxybutyryl-CoA epimerase: JL11_01280.
* (S)-2-Methylbutanoyl-CoA <=> 2-Methylbut-2-enoyl-CoA. (S)-2-Methylbutanoyl-CoA + Acceptor <=> 2-Methylbut-2-enoyl-CoA + Reduced acceptor (R03172, EC 1.3.8.7). Catalysed by acyl-CoA dehydrogenase: JL11_09835.
* Links (S)-2-Methylbutanoyl-CoA and CoA. (S)-2-Methylbutanoyl-CoA + Enzyme N6-(dihydrolipoyl)lysine <=> CoA + [Dihydrolipoyllysine-residue (2-methylpropanoyl)transferase] S-(2-methylbutanoyl)dihydrolipoyllysine (R03174, EC 2.3.1.168). Catalysed by 2-oxoisovalerate dehydrogenase E2 component (dihydrolipoyl transacylase): JL11_03600.
* 5-Phosphoribosylamine <=> 5'-Phosphoribosylglycinamide. ATP + 5-Phosphoribosylamine + Glycine <=> ADP + Orthophosphate + 5'-Phosphoribosylglycinamide (R04144, EC 6.3.4.13). Catalysed by phosphoribosylamine---glycine ligase: JL11_14380.
* 5'-Phosphoribosylglycinamide <=> 5'-Phosphoribosyl-N-formylglycinamide. 10-Formyltetrahydrofolate + 5'-Phosphoribosylglycinamide <=> Tetrahydrofolate + 5'-Phosphoribosyl-N-formylglycinamide (R04325, EC 2.1.2.2). Catalysed by phosphoribosylglycinamide formyltransferase 1: JL11_13670.
* 5'-Phosphoribosyl-N-formylglycinamide <=> 2-(Formamido)-N1-(5'-phosphoribosyl)acetamidine. ATP + 5'-Phosphoribosyl-N-formylglycinamide + L-Glutamine + H2O <=> ADP + Orthophosphate + 2-(Formamido)-N1-(5'-phosphoribosyl)acetamidine + L-Glutamate (R04463, EC 6.3.5.3). Catalysed by phosphoribosylformylglycinamidine synthase subunit PurS: JL11_15255; phosphoribosylformylglycinamidine synthase subunit PurQ / glutaminase: JL11_15275; phosphoribosylformylglycinamidine synthase subunit PurL: JL11_15305.
* 2-(Formamido)-N1-(5'-phosphoribosyl)acetamidine <=> Aminoimidazole ribotide. ATP + 2-(Formamido)-N1-(5'-phosphoribosyl)acetamidine <=> ADP + Orthophosphate + Aminoimidazole ribotide (R04208, EC 6.3.3.1). Catalysed by phosphoribosylformylglycinamidine cyclo-ligase: JL11_13665.
* Aminoimidazole ribotide <=> 5-Carboxyamino-1-(5-phospho-D-ribosyl)imidazole. ATP + Aminoimidazole ribotide + HCO3- <=> ADP + Orthophosphate + 5-Carboxyamino-1-(5-phospho-D-ribosyl)imidazole (R07404, EC 6.3.4.18). Catalysed by 5-(carboxyamino)imidazole ribonucleotide synthase: JL11_09220.
* 5-Carboxyamino-1-(5-phospho-D-ribosyl)imidazole <=> 1-(5-Phospho-D-ribosyl)-5-amino-4-imidazolecarboxylate (R07405, EC 5.4.99.18). Catalysed by 5-(carboxyamino)imidazole ribonucleotide mutase: purE (JL11_09215).
* 1-(5-Phospho-D-ribosyl)-5-amino-4-imidazolecarboxylate <=> 1-(5'-Phosphoribosyl)-5-amino-4-(N-succinocarboxamide)-imidazole. ATP + 1-(5-Phospho-D-ribosyl)-5-amino-4-imidazolecarboxylate + L-Aspartate <=> ADP + Orthophosphate + 1-(5'-Phosphoribosyl)-5-amino-4-(N-succinocarboxamide)-imidazole (R04591, EC 6.3.2.6). Catalysed by phosphoribosylaminoimidazole-succinocarboxamide synthase: JL11_15240.
* 1-(5'-Phosphoribosyl)-5-amino-4-(N-succinocarboxamide)-imidazole <=> 1-(5'-Phosphoribosyl)-5-amino-4-imidazolecarboxamide. 1-(5'-Phosphoribosyl)-5-amino-4-(N-succinocarboxamide)-imidazole <=> Fumarate + 1-(5'-Phosphoribosyl)-5-amino-4-imidazolecarboxamide (R04559, EC 4.3.2.2). Catalysed by adenylosuccinate lyase: JL11_15205.
* 1-(5'-Phosphoribosyl)-5-amino-4-imidazolecarboxamide <=> 1-(5'-Phosphoribosyl)-5-formamido-4-imidazolecarboxamide. 10-Formyltetrahydrofolate + 1-(5'-Phosphoribosyl)-5-amino-4-imidazolecarboxamide <=> Tetrahydrofolate + 1-(5'-Phosphoribosyl)-5-formamido-4-imidazolecarboxamide (R04560, EC 2.1.2.3). Catalysed by phosphoribosylaminoimidazolecarboxamide formyltransferase / IMP cyclohydrolase: purH.
* 5'-Phosphoribosylglycinamide <=> 5'-Phosphoribosyl-N-formylglycinamide. Formate + ATP + 5'-Phosphoribosylglycinamide <=> ADP + Orthophosphate + 5'-Phosphoribosyl-N-formylglycinamide (R06974, EC 6.3.1.21). Catalysed by phosphoribosylglycinamide formyltransferase 2: JL11_15385.
* (2S,3S)-3-Hydroxy-2-methylbutanoyl-CoA <=> 2-Methylacetoacetyl-CoA. (2S,3S)-3-Hydroxy-2-methylbutanoyl-CoA + NAD+ <=> 2-Methylacetoacetyl-CoA + NADH + H+ (R04203, EC 1.1.1.35). Catalysed by 3-hydroxyacyl-CoA dehydrogenase / enoyl-CoA hydratase / 3-hydroxybutyryl-CoA epimerase: JL11_01280.
* (2S,3S)-3-Hydroxy-2-methylbutanoyl-CoA <=> 2-Methylbut-2-enoyl-CoA. (2S,3S)-3-Hydroxy-2-methylbutanoyl-CoA <=> 2-Methylbut-2-enoyl-CoA + H2O (R04204, EC 4.2.1.17). Catalysed by 3-hydroxyacyl-CoA dehydrogenase / enoyl-CoA hydratase / 3-hydroxybutyryl-CoA epimerase: JL11_01280.
* 2-Octaprenyl-6-methoxy-1,4-benzoquinone <=> 2-Octaprenyl-3-methyl-6-methoxy-1,4-benzoquinone. 2-Octaprenyl-6-methoxy-1,4-benzoquinone + S-Adenosyl-L-methionine <=> 2-Octaprenyl-3-methyl-6-methoxy-1,4-benzoquinone + S-Adenosyl-L-homocysteine (R04990). Catalysed by demethylmenaquinone methyltransferase / 2-methoxy-6-polyprenyl-1,4-benzoquinol methylase: JL11_03935.
* 2-Octaprenyl-3-methyl-5-hydroxy-6-methoxy-1,4-benzoquinone <=> Ubiquinone-8. 2-Octaprenyl-3-methyl-5-hydroxy-6-methoxy-1,4-benzoquinone + S-Adenosyl-L-methionine <=> Ubiquinone-8 + S-Adenosyl-L-homocysteine (R05614, EC 2.1.1.64). Catalysed by 2-polyprenyl-6-hydroxyphenyl methylase / 3-demethylubiquinone-9 3-methyltransferase: JL11_02460.
* Lathosterol <=> 7-Dehydrocholesterol. Lathosterol + 2 Ferrocytochrome b5 + Oxygen + 2 H+ <=> 7-Dehydrocholesterol + 2 Ferricytochrome b5 + 2 H2O (R07215, EC 1.14.19.20). Catalysed by Delta7-sterol 5-desaturase: JL11_05930.
* dTDP-6-deoxy-beta-L-talose <=> dTDP-L-rhamnose (R10279, EC 5.1.3.25). Catalysed by dTDP-L-rhamnose 4-epimerase: JL11_07050.
* UDP-glucose <=> D-Glucose 1-phosphate. UTP + D-Glucose 1-phosphate <=> Diphosphate + UDP-glucose (R00289, EC 2.7.7.9). Catalysed by UTP--glucose-1-phosphate uridylyltransferase: JL11_00980.
* Sucrose <=> D-Fructose. Sucrose + H2O <=> D-Fructose + D-Glucose (R00801, EC 3.2.1.20). Catalysed by alpha-glucosidase: JL11_06425, JL11_06435.
* UDP-glucose <=> alpha,alpha'-Trehalose 6-phosphate. UDP-glucose + alpha-D-Glucose 6-phosphate <=> UDP + alpha,alpha'-Trehalose 6-phosphate (R02737, EC 2.4.1.15). Catalysed by trehalose 6-phosphate synthase: JL11_02885.
* alpha,alpha'-Trehalose 6-phosphate <=> alpha,alpha-Trehalose. alpha,alpha'-Trehalose 6-phosphate + H2O <=> alpha,alpha-Trehalose + Orthophosphate (R02778, EC 3.1.3.12). Catalysed by trehalose 6-phosphate phosphatase: JL11_02875.
* Links UDP-glucose and UDP-6-sulfoquinovose. UDP-glucose + Sulfite <=> UDP-6-sulfoquinovose + H2O (R05775, EC 3.13.1.1). Catalysed by UDP-sulfoquinovose synthase: JL11_14100.
* (S)-3-Methyl-2-oxopentanoic acid + Enzyme N6-(lipoyl)lysine <=> [Dihydrolipoyllysine-residue (2-methylpropanoyl)transferase] S-(2-methylbutanoyl)dihydrolipoyllysine + CO2 (R04225, EC 1.2.4.4). Catalysed by 2-oxoisovalerate dehydrogenase E1 component subunit alpha: JL11_03590; 2-oxoisovalerate dehydrogenase E1 component subunit beta: JL11_03595.
* Prephytoene diphosphate <=> all-trans-Phytoene + Diphosphate (R07270, EC 2.5.1.32). Catalysed by 15-cis-phytoene synthase: JL11_05900, JL11_13725.
* Episterol + 2 Ferrocytochrome b5 + Oxygen + 2 H+ <=> 5,7,24(28)-Ergostatrienol + 2 Ferricytochrome b5 + 2 H2O (R07505). Catalysed by Delta7-sterol 5-desaturase: JL11_05930.
* Enzyme N6-(dihydrolipoyl)lysine + NAD+ <=> Enzyme N6-(lipoyl)lysine + NADH + H+ (R07618, EC 1.8.1.4). Catalysed by dihydrolipoyl dehydrogenase: JL11_03025, JL11_03605, JL11_10760, JL11_12155.

Other genes on the map:
* JL11_15570: pyruvate phosphate dikinase [K01006; EC 2.7.9.1]
* JL11_12645: phosphate acyltransferase [K03621; EC 2.3.1.274]
* JL11_01385: N-carbamoylputrescine amidase [K12251; EC 3.5.1.53]

Modules complete in this genome:
* Cysteine biosynthesis, serine => cysteine (M00021)
* Shikimate pathway, phosphoenolpyruvate + erythrose-4P => chorismate (M00022)
* Tryptophan biosynthesis, chorismate => tryptophan (M00023)
* C10-C20 isoprenoid biosynthesis, bacteria (M00364)
* Histidine biosynthesis, PRPP => histidine (M00026)
* Glyoxylate cycle (M00012)
* Threonine biosynthesis, aspartate => homoserine => threonine (M00018)
* C5 isoprenoid biosynthesis, non-mevalonate pathway (M00096)
* Lycopene biosynthesis, geranylgeranyl-PP => lycopene (M00097)
* Leucine biosynthesis, 2-oxoisovalerate => 2-oxoisocaproate (M00432)
* Astaxanthin biosynthesis, beta-carotene => astaxanthin (M01044)
* Zeaxanthin biosynthesis, lycopene => beta-carotene => zeaxanthin (M01045)

Related pathways:
* Glycolysis / Gluconeogenesis; Citrate cycle (TCA cycle); Pentose phosphate pathway; Ascorbate and aldarate metabolism; Steroid biosynthesis; Ubiquinone and other terpenoid-quinone biosynthesis; Arginine biosynthesis; Purine metabolism; Alanine, aspartate and glutamate metabolism; Glycine, serine and threonine metabolism; Monobactam biosynthesis; Cysteine and methionine metabolism; Valine, leucine and isoleucine degradation; Valine, leucine and isoleucine biosynthesis; Lysine biosynthesis; Carbapenem biosynthesis; Histidine metabolism; Tryptophan metabolism; Phenylalanine, tyrosine and tryptophan biosynthesis; Novobiocin biosynthesis; Phosphonate and phosphinate metabolism; Cyanoamino acid metabolism; Starch and sucrose metabolism; Streptomycin biosynthesis; Glycerophospholipid metabolism; Glyoxylate and dicarboxylate metabolism; Butanoate metabolism; Riboflavin metabolism; Pantothenate and CoA biosynthesis; Porphyrin metabolism; Terpenoid backbone biosynthesis; Carotenoid biosynthesis; Biosynthesis of various plant secondary metabolites
